AGORA2 Sarcina nov ERR1203932: NAD metabolism
Organism: Sarcina nov ERR1203932
16 reactions and 14 genes.

- L-aspartate + Water + O2 -> Hydrogen peroxide + Ammonium + Oxaloacetate in the cytosol. L-aspartate oxidase (EC 1.4.3.16), encoded by ERR1203932.contigs.RAST.CDS.824.
- L-aspartate + Fumarate -> proton + Iminoaspartate + Succinate in the cytosol. L-aspartate oxidase (EC 1.4.3.16), no gene assigned.
- Dihydroxyacetone phosphate + Iminoaspartate -> 2 Water + hydrogenphosphate + quinolinate(2-) in the cytosol. quinolinate synthase (EC 4.1.99.-), encoded by ERR1203932.contigs.RAST.CDS.823.
- 2 proton + 5-Phospho-alpha-D-ribose 1-diphosphate + quinolinate(2-) -> Carbon dioxide + Nicotinate D-ribonucleotide + Diphosphate in the cytosol. Nicotinate-Nucleotide Diphosphorylase (Carboxylating) (EC 2.4.2.19), encoded by ERR1203932.contigs.RAST.CDS.825.
- ATP + proton + Nicotinate D-ribonucleotide -> Deamino-NAD+ + Diphosphate in the cytosol. Nicotinate-Nucleotide Adenylyltransferase (EC 2.7.7.1, 2.7.7.18), encoded by ERR1203932.contigs.RAST.CDS.2398.
- ATP + Deamino-NAD+ + Ammonium -> AMP + proton + Nicotinamide adenine dinucleotide + Diphosphate in the cytosol. NAD synthase (nh3) (EC 6.3.1.5, 6.3.5.1), encoded by ERR1203932.contigs.RAST.CDS.2201.
- ATP + Deamino-NAD+ + L-glutamine + Water -> AMP + L-glutamate + proton + Nicotinamide adenine dinucleotide + Diphosphate in the cytosol. NAD Synthase (Glutamine-Hydrolysing) (EC 6.3.5.1), encoded by ERR1203932.contigs.RAST.CDS.2201.
- 5,6-Dimethylbenzimidazole + Nicotinate D-ribonucleotide -> N1-(5-Phospho-alpha-D-ribosyl)-5,6-dimethylbenzimidazole + proton + Nicotinate in the cytosol. Nicotinate-nucleotide dimethylbenzimidazole phosphoribosyltransferase (EC 2.4.2.21), encoded by ERR1203932.contigs.RAST.CDS.2175.
- proton + Nicotinate + 5-Phospho-alpha-D-ribose 1-diphosphate -> Nicotinate D-ribonucleotide + Diphosphate in the cytosol. NAPRTase (EC 2.4.2.11), encoded by ERR1203932.contigs.RAST.CDS.2309.
- Water + Nicotinate D-ribonucleotide -> Nicotinate D-ribonucleoside + hydrogenphosphate in the cytosol. Nicotinate D-Ribonucleotide Phosphohydrolase (EC 3.1.3.-, 3.1.3.5), encoded by ERR1203932.contigs.RAST.CDS.2573 or ERR1203932.contigs.RAST.CDS.2572.
- proton + Nicotinate + alpha-D-Ribose 1-phosphate <-> Nicotinate D-ribonucleoside + hydrogenphosphate in the cytosol. nucleotide phosphatase (EC 2.4.2.1), encoded by ERR1203932.contigs.RAST.CDS.827 or ERR1203932.contigs.RAST.CDS.1346 or ERR1203932.contigs.RAST.CDS.944.
- L-aspartate + O2 -> Hydrogen peroxide + proton + Iminoaspartate in the cytosol. L-aspartate oxidase (EC 1.4.3.16), encoded by ERR1203932.contigs.RAST.CDS.824.
- ATP + Nicotinamide adenine dinucleotide -> ADP + proton + Nicotinamide adenine dinucleotide phosphate in the cytosol. NAD Kinase (EC 2.7.1.23), encoded by ERR1203932.contigs.RAST.CDS.2703.
- dTTP + Nicotinamide adenine dinucleotide -> dTDP + proton + Nicotinamide adenine dinucleotide phosphate in the cytosol. NAD kinase (dTTP) (EC 2.7.1.23), encoded by ERR1203932.contigs.RAST.CDS.2703.
- hydrogenphosphate + N-Ribosylnicotinamide <-> proton + Nicotinamide + alpha-D-Ribose 1-phosphate in the cytosol. Purine-Nucleoside Phosphorylase (EC 2.4.2.-, 2.4.2.1), encoded by ERR1203932.contigs.RAST.CDS.1346 or ERR1203932.contigs.RAST.CDS.827 or ERR1203932.contigs.RAST.CDS.944.
- Water + Nicotinamide -> Nicotinate + Ammonium in the cytosol. nicotinamidase (EC 3.5.1.19), encoded by ERR1203932.contigs.RAST.CDS.703.

Genes: ERR1203932.contigs.RAST.CDS.824, ERR1203932.contigs.RAST.CDS.2703, ERR1203932.contigs.RAST.CDS.2201, ERR1203932.contigs.RAST.CDS.2309, ERR1203932.contigs.RAST.CDS.703, ERR1203932.contigs.RAST.CDS.2398, ERR1203932.contigs.RAST.CDS.2175, ERR1203932.contigs.RAST.CDS.825, ERR1203932.contigs.RAST.CDS.827, ERR1203932.contigs.RAST.CDS.1346, ERR1203932.contigs.RAST.CDS.944, ERR1203932.contigs.RAST.CDS.2573, ERR1203932.contigs.RAST.CDS.2572, ERR1203932.contigs.RAST.CDS.823